One subsystem of AGORA2 Enterococcus faecium EnGen0375, a genome-scale metabolic model of Enterococcus faecium EnGen0375, version 2.01: 3 reactions and 3 genes.

reaction | equation | compartment | EC | gene rule | PMID
6-phospho-3-hexuloisomerase | D-arabino-6-Phospho-hex-3-ulose ⇌ D-Fructose 6-phosphate | cytosol | 5.3.1.27 | I575_RS14640 or WP_002300842.1 | -
alpha,beta-Dihydroxyethyl-TPP:formaldehyde glycolaldehydetransferase | alpha,beta-Dihydroxyethyl-ThDP + formaldehyde ⇌ glycerone + proton + Thiamine diphosphate | cytosol | - | E6A31_RS06855 [WP_002287770.1] | -
D-Xylulose-5-phosphate:formaldehyde glycolaldehydetransferase | formaldehyde + D-xylulose 5-phosphate(2-) ⇌ glycerone + Glyceraldehyde 3-phosphate | cytosol | - | E6A31_RS06855 [WP_002287770.1] | -

Subsystem: Methane metabolism